A KEGG organism pathway
Organism: Bacillus thuringiensis MC28 (Prokaryotes > Bacteria > Bacilli > Bacillus)
Projected from a reference pathway through KEGG orthologs, so not all of it need apply to this organism.

## Reactions
2-Oxo-3-hydroxy-4-phosphobutanoate <=> O-Phospho-4-hydroxy-L-threonine. O-Phospho-4-hydroxy-L-threonine + 2-Oxoglutarate <=> 2-Oxo-3-hydroxy-4-phosphobutanoate + L-Glutamate (R05085, EC 2.6.1.52). Catalysed by phosphoserine aminotransferase: serC (MC28_2391).
D-Ribose 5-phosphate + D-Glyceraldehyde 3-phosphate + L-Glutamine => Pyridoxal phosphate. D-Ribose 5-phosphate + D-Glyceraldehyde 3-phosphate + L-Glutamine <=> Pyridoxal phosphate + L-Glutamate + 3 H2O + Orthophosphate (R10089, EC 4.3.3.6). Catalysed by pyridoxal 5'-phosphate synthase pdxS subunit: pdxS (MC28_4730); pyridoxal 5'-phosphate synthase pdxT subunit: pdxT (MC28_4731).
O-Phospho-4-hydroxy-L-threonine => 4-Hydroxy-L-threonine. O-Phospho-4-hydroxy-L-threonine + H2O <=> 4-Hydroxy-L-threonine + Orthophosphate (R05086, EC 4.2.3.1). Catalysed by threonine synthase: thrC (MC28_1172).
Pyridoxal => Pyridoxal phosphate. ATP + Pyridoxal <=> ADP + Pyridoxal phosphate (R00174, EC 2.7.1.35). Catalysed by pyridoxine kinase: MC28_4646.
Pyridoxine => Pyridoxine phosphate. ATP + Pyridoxine <=> ADP + Pyridoxine phosphate (R01909, EC 2.7.1.35). Catalysed by pyridoxine kinase: MC28_4646.
Pyridoxamine => Pyridoxamine phosphate. ATP + Pyridoxamine <=> ADP + Pyridoxamine phosphate (R02493, EC 2.7.1.35). Catalysed by pyridoxine kinase: MC28_4646.

Name of this pathway: Vitamin B6 metabolism - Bacillus thuringiensis MC28
KEGG pathway btm00750
Class: Metabolism > Metabolism of cofactors and vitamins

## Modules complete in this genome
Pyridoxal phosphate biosynthesis, R5P + glyceraldehyde-3P + glutamine => pyridoxal-P (M00916)
